One subsystem of AGORA 1.03 Ruminococcus gauvreauii DSM 19829, a genome-scale metabolic model of Ruminococcus gauvreauii DSM 19829: 3 reactions and 4 genes.

reaction | equation | compartment | EC | gene rule | PMID
3-deoxy-manno-octulosonate cytidylyltransferase | CTP + 3-Deoxy-D-manno-2-octulosonate -> CMP-3-deoxy-D-manno-octulosonate + Diphosphate | cytosol | 2.7.7.38 | g.207264.CDS.2928 | -
dTDP-4-dehydrorhamnose reductase, reversible | dTDP-4-dehydro-6-deoxy-L-mannose(2-) + H+ + NADPH <-> dTDP-L-rhamnose + NADP+ | cytosol | - | (g.207264.CDS.3556 or g.207264.CDS.1866) or (g.207264.CDS.3556 or g.207264.CDS.1866) | -
UDP-3-O-(3-hydroxymyristoyl)glucosamine acyltransferase | (R)-3-Hydroxytetradecanoyl-[acyl-carrier protein] + UDP-3-O-(3-hydroxytetradecanoyl)-D-glucosamine -> acyl carrier protein + H+ + UDP-2,3-bis(3-hydroxytetradecanoyl)glucosamine | cytosol | 2.3.1.191 | g.207264.CDS.3528 | -

Genes: g.207264.CDS.2928, g.207264.CDS.3556, g.207264.CDS.1866, g.207264.CDS.3528

Subsystem: Lipopolysaccharide biosynthesis